Histidine metabolism in Thioploca ingrica
Subsystem of KBase model GCF_000828835.1, a genome-scale metabolic model of Thioploca ingrica. It holds 10 reactions and 11 genes.
The model file names no subsystems; reactions are grouped by the subsystem or pathway that their identifiers have in BiGG, VMH, KEGG or MetaCyc, so a group may be only a fragment of its pathway.

1. 5-Amino-2-oxopentanoate:2-oxoglutarate aminotransferase, EC 2.6.1.9
   2-Oxoglutarate + L-histidinol-phosphate ⇌ L-Glutamate + imidazole acetol-phosphate  (cytosol)
   Genes: THII_RS09000 and THII_RS16805
   KEGG R03243

2. 1-(5-phospho-D-ribosyl)-ATP:diphosphate phospho-alpha-D-ribosyl-transferase, EC 2.4.2.17
   ATP + PRPP → PPi + H+ + Phosphoribosyl-ATP  (cytosol)
   Genes: THII_RS01845 or THII_RS11835
   KEGG R01071

3. Phosphoribosyl-ATP pyrophosphohydrolase, EC 3.6.1.31
   H2O + Phosphoribosyl-ATP → PPi + 2 H+ + Phosphoribosyl-AMP  (cytosol)
   Genes: THII_RS04695 and THII_RS06555
   KEGG R04035

4. 1-(5-phospho-D-ribosyl)-AMP 1,6-hydrolase, EC 3.5.4.19
   H2O + Phosphoribosyl-AMP ⇌ phosphoribosylformiminoaicar-phosphate  (cytosol)
   Genes: THII_RS06555 and THII_RS04695
   KEGG R04037

5. N-(5'-Phospho-D-ribosylformimino)-5-amino-1- (5''-phospho-D-ribosyl)-4-imidazolecarboxamide ketol-isomerase, EC 5.3.1.16
   H+ + phosphoribosylformiminoaicar-phosphate ⇌ phosphoribulosylformimino-AICAR-phosphate  (cytosol)
   Genes: THII_RS06540
   KEGG R04640

6. Imidazole-glycerol-3-phosphate synthase, EC 2.4.2.-, 4.1.3.-, 4.3.2.10
   L-Glutamine + phosphoribulosylformimino-AICAR-phosphate → L-Glutamate + 2 H+ + D-erythro-imidazol-glycerol-phosphate + AICAR  (cytosol)
   Genes: THII_RS06545 and THII_RS04005
   KEGG R04558

7. D-erythro-1-(Imidazol-4-yl)glycerol 3-phosphate hydro-lyase, EC 4.2.1.19
   D-erythro-imidazol-glycerol-phosphate → H2O + imidazole acetol-phosphate  (cytosol)
   KEGG R03457

8. L-Histidinol-phosphate phosphohydrolase, EC 3.1.3.15
   H2O + L-histidinol-phosphate → Phosphate + L-Histidinol  (cytosol)
   Genes: THII_RS17280
   KEGG R03013

9. L-Histidinol:NAD+ oxidoreductase, EC 1.1.1.23
   NAD + L-Histidinol ⇌ NADH + H+ + L-Histidinal  (cytosol)
   Genes: THII_RS16895
   KEGG R03012

10. L-Histidinal:NAD+ oxidoreductase, EC 1.1.1.23
   H2O + NAD + L-Histidinal → NADH + 2 H+ + L-Histidine  (cytosol)
   Genes: THII_RS16895
   KEGG R01163